One subsystem of Lactobacillus acidophilus DSM 20079 = JCM 1132 = NBRC 13951 (Tjmoutinho/Lactobacillus), a genome-scale metabolic model of Lactobacillus acidophilus DSM 20079 = JCM 1132 = NBRC 13951 = CIP 76.13: 12 reactions and 13 genes.
The model file names no subsystems; reactions are grouped by the subsystem or pathway that their identifiers have in BiGG, VMH, KEGG or MetaCyc, so a group may be only a fragment of its pathway.

1. alpha,alpha-Trehalose:orthophosphate beta-D-glucosyltransferase, EC 2.4.1.64
   Phosphate + TRHL ⇌ D-Glucose + beta-D-Glucose 1-phosphate  (cytosol)
   Genes: 1423717_._3_._peg_._1935

2. Maltose:phosphate 1-beta-D-glucosyltransferase, EC 2.4.1.8
   Phosphate + Maltose ⇌ D-Glucose + beta-D-Glucose 1-phosphate  (cytosol)
   Genes: 1423717_._3_._peg_._1935

3. alpha,alpha-Trehalose-6-phosphate phosphoglucohydrolase, EC 3.2.1.122, 3.2.1.93
   H2O + Trehalose 6-phosphate ⇌ D-Glucose + D-glucose-6-phosphate  (cytosol)
   Genes: 1423717_._3_._peg_._389

4. Maltodextrin glucosidase (maltotriose), EC 2.4.1.8, 3.2.1.20
   H2O + Amylotriose ⇌ D-Glucose + Maltose  (cytosol)
   Genes: 1423717_._3_._peg_._1933

5. maltose glucohydrolase, EC 3.2.1.20
   H2O + Maltose → 2 D-Glucose  (cytosol)
   Genes: 1423717_._3_._peg_._1933 or 1423717_._3_._peg_._620

6. beta-D-Glucose 1-phosphate 1,6-phosphomutase, EC 5.4.2.6
   beta-D-Glucose 1-phosphate ⇌ beta-D-Glucose 6-phosphate  (cytosol)
   Genes: 1423717_._3_._peg_._1936 or 1423717_._3_._peg_._1936

7. cellobiose glucohydrolase, EC 3.2.1.21
   H2O + CELB → 2 beta-D-Glucose  (cytosol)
   Genes: 1423717_._3_._peg_._262

8. Maltose-6'-phosphate 6-phosphoglucohydrolase, EC 3.2.1.122
   H2O + maltose-6-phosphate → D-Glucose + D-glucose-6-phosphate  (cytosol)
   Genes: 1423717_._3_._peg_._1610

9. cellobiose glucohydrolase, EC 3.2.1.21, 3.2.1.74
   H2O + CELB → 2 D-Glucose  (cytosol)
   Genes: 1423717_._3_._peg_._262

10. sucrose:phosphate alpha-D-glucosyltransferase, EC 2.4.1.7
   Phosphate + Sucrose ⇌ D-Fructose + Glucose-1-phosphate  (cytosol)
   Genes: 1423717_._3_._peg_._1243 or 1423717_._3_._peg_._1244 or 1423717_._3_._peg_._1434

11. ATP:alpha-D-glucose-1-phosphate adenylyltransferase, EC 2.7.7.27
   ATP + Glucose-1-phosphate ⇌ PPi + ADPglucose  (cytosol)
   Genes: 1423717_._3_._peg_._62 and 1423717_._3_._peg_._63

12. 3-phospho-D-glyceroyl-phosphate:alpha-D-glucose-1-phosphate 6-phosphotransferase, EC 2.7.1.106
   H+ + Glucose-1-phosphate + 1,3-Bisphospho-D-glycerate ⇌ 3-Phosphoglycerate + alpha-D-glucose-1,6-biphosphate  (cytosol)
   Genes: 1423717_._3_._peg_._330

Genes: 1423717_._3_._peg_._1933, 1423717_._3_._peg_._620, 1423717_._3_._peg_._62, 1423717_._3_._peg_._63, 1423717_._3_._peg_._1935, 1423717_._3_._peg_._262, 1423717_._3_._peg_._330, 1423717_._3_._peg_._1936, 1423717_._3_._peg_._389, 1423717_._3_._peg_._1610, 1423717_._3_._peg_._1243, 1423717_._3_._peg_._1244, 1423717_._3_._peg_._1434

Subsystem: Starch and sucrose metabolism